Streptomycin biosynthesis in an organism or community that the file does not name
Subsystem of Tepidimicrobiaceae_MAG_05__testmultiplegenomes_RAST_fbamodel_SEED_model (TheMEMOLab/SalmonMicrobialGenomeAtlas_SMGA), a genome-scale metabolic model of an organism or community that the file does not name. It holds 5 reactions and 2 genes.
The model file names no subsystems; reactions are grouped by the subsystem or pathway that their identifiers have in BiGG, VMH, KEGG or MetaCyc, so a group may be only a fragment of its pathway.

reaction | equation | compartment | EC | gene rule | PMID
rxn00216_c0: ATP:D-glucose 6-phosphotransferase | ATP + D-Glucose <=> ADP + H+ + D-glucose-6-phosphate | cytosol_0 | 2.7.1.1, 2.7.1.2 | Tepidimicrobiaceae_MAG_05__testmultiplegenomes.RAST.CDS.2162 | -
rxn01675_c0: dTTP:alpha-D-glucose-1-phosphate thymidylyltransferase | Glucose-1-phosphate + TTP => PPi + dTDPglucose | cytosol_0 | 2.7.7.24 | Tepidimicrobiaceae_MAG_05__testmultiplegenomes.RAST.CDS.2117 | -
rxn01997_c0: dTDPglucose 4,6-hydro-lyase | dTDPglucose => dTDP-4-oxo-6-deoxy-D-glucose + H2O | cytosol_0 | 4.2.1.46 | unknown gene | -
rxn02000_c0: dTDP-4-dehydro-6-deoxy-D-glucose 3,5-epimerase | dTDP-4-oxo-6-deoxy-D-glucose => dTDP-4-oxo-L-rhamnose | cytosol_0 | 5.1.3.13 | unknown gene | -
rxn02003_c0: dTDP-6-deoxy-L-mannose:NADP+ 4-oxidoreductase | H+ + NADPH + dTDP-4-oxo-L-rhamnose => dTDP-rhamnose + NADP | cytosol_0 | 1.1.1.133 | unknown gene | -